One subsystem of 1720300.0 (lanl/friendlyNets), a genome-scale metabolic model of Mediterraneibacter massiliensis: 53 reactions and 42 genes.
The model file names no subsystems; reactions are grouped by the subsystem or pathway that their identifiers have in BiGG, VMH, KEGG or MetaCyc, so a group may be only a fragment of its pathway.

1. inosine:phosphate alpha-D-ribosyltransferase, EC 2.4.2.1, 2.4.2.15
   Phosphate + Inosine <=> Ribose 1-phosphate + HYXN  (cytosol)
   Genes: WP_059069331.1

2. IMP:diphosphate phospho-D-ribosyltransferase, EC 2.4.2.8
   PRPP + HYXN => IMP + PPi + H+  (cytosol)
   Genes: WP_059066850.1

3. IMP:L-aspartate ligase (GDP-forming), EC 6.3.4.4
   GTP + L-Aspartate + IMP => Phosphate + GDP + 2 H+ + Adenylosuccinate  (cytosol)
   Genes: WP_059069901.1

4. N6-(1,2-dicarboxyethyl)AMP AMP-lyase (fumarate-forming), EC 4.3.2.2
   Adenylosuccinate <=> AMP + Fumarate  (cytosol)
   Genes: WP_059069153.1 or WP_059069153.1

5. 1-(5'-Phosphoribosyl)-5-amino-4-(N-succinocarboxamide)-imidazole AMP-lyase, EC 4.3.2.2
   SAICAR <=> H+ + Fumarate + AICAR  (cytosol)
   Genes: WP_059069153.1

6. 10-Formyltetrahydrofolate:5'-phosphoribosyl-5-amino-4-imidazolecarboxamide formyltransferase, EC 2.1.2.3
   10-Formyltetrahydrofolate + AICAR <=> Tetrahydrofolate + FAICAR  (cytosol)
   Genes: WP_059066506.1

7. 10-Formyltetrahydrofolate:5'-phosphoribosylglycinamide formyltransferase, EC 2.1.2.2
   10-Formyltetrahydrofolate + GAR <=> H+ + Tetrahydrofolate + N-Formyl-GAR  (cytosol)
   Genes: WP_059068532.1

8. 5'-Phosphoribosylformylglycinamide:L-glutamine amido-ligase (ADP-forming), EC 6.3.5.3
   H2O + ATP + L-Glutamine + N-Formyl-GAR => ADP + Phosphate + L-Glutamate + H+ + 5'-Phosphoribosylformylglycinamidine  (cytosol)
   Genes: WP_059069233.1 and WP_059069233.1

9. 2-(Formamido)-N1-(5-phosphoribosyl)acetamidine cyclo-ligase (ADP-forming), EC 6.3.3.1
   5'-Phosphoribosylformylglycinamidine + ATP => AIR + ADP + Phosphate + H+  (cytosol)
   Genes: WP_059068528.1

10. IMP 1,2-hydrolase (decyclizing), EC 2.1.2.3, 3.5.4.10
   H2O + IMP <=> FAICAR  (cytosol)
   Genes: WP_059066505.1

11. IMP:NAD+ oxidoreductase, EC 1.1.1.205
   H2O + NAD + IMP <=> NADH + H+ + XMP  (cytosol)
   Genes: WP_059068280.1

12. Xanthosine-5'-phosphate:L-glutamine amido-ligase (AMP-forming), EC 6.3.5.2
   H2O + ATP + L-Glutamine + XMP => GMP + PPi + AMP + L-Glutamate + 3 H+  (cytosol)
   Genes: WP_059067414.1 or WP_059067414.1

13. ATP:GMP phosphotransferase, EC 2.7.4.8
   ATP + H+ + GMP <=> ADP + GDP  (cytosol)
   Genes: WP_059069357.1 or WP_059066271.1

14. hypoxanthine:NAD+ oxidoreductase, EC 1.17.1.4
   NAD + H2O + HYXN <=> NADH + XAN + H+  (cytosol)
   Genes: WP_059070157.1 or WP_059070160.1 or WP_059070162.1 or WP_059070127.1

15. xanthine:NAD+ oxidoreductase, EC 1.1.1.204, 1.17.1.4
   H2O + NAD + XAN => Urate + NADH + H+  (cytosol)
   Genes: (WP_059070162.1 or WP_059070127.1) and WP_059070157.1 and WP_059070160.1

16. Xanthosine ribohydrolase, EC 3.2.2.1, 3.2.2.8
   Xanthosine + H2O <=> D-Ribose + XAN  (cytosol)
   Genes: WP_059066348.1

17. Inosine ribohydrolase, EC 3.2.2.1, 3.2.2.2, 3.2.2.8
   H2O + Inosine <=> D-Ribose + HYXN  (cytosol)
   Genes: WP_059066348.1

18. Guanosine ribohydrolase, EC 3.2.2.1, 3.2.2.8
   H2O + Guanosine <=> D-Ribose + Guanine  (cytosol)
   Genes: WP_059066348.1

19. guanosine:phosphate alpha-D-ribosyltransferase, EC 2.4.2.1, 2.4.2.15
   Guanosine + Phosphate <=> Guanine + Ribose 1-phosphate  (cytosol)
   Genes: WP_059069331.1

20. GMP:diphosphate 5-phospho-alpha-D-ribosyltransferase, EC 2.4.2.22, 2.4.2.7, 2.4.2.8
   PRPP + Guanine => PPi + H+ + GMP  (cytosol)
   Genes: WP_059066850.1

21. Deoxyguanosine:orthophosphate ribosyltransferase, EC 2.4.2.1, 2.4.2.4
   Phosphate + Deoxyguanosine <=> Guanine + deoxyribose-1-phosphate  (cytosol)
   Genes: WP_059069331.1

22. Guanine aminohydrolase, EC 3.5.4.3
   H2O + H+ + Guanine => NH3 + XAN  (cytosol)
   Genes: WP_059070164.1

23. XMP:pyrophosphate phosphoribosyltransferase, EC 2.4.2.22, 2.4.2.8
   PRPP + XAN => PPi + H+ + XMP  (cytosol)
   Genes: WP_059066621.1

24. Xanthosine:orthophosphate ribosyltransferase, EC 2.4.2.-, 2.4.2.1
   Phosphate + Xanthosine <=> XAN + Ribose 1-phosphate  (cytosol)
   Genes: WP_059069331.1

25. Adenosine:phosphate alpha-D-ribosyltransferase, EC 2.4.2.1
   Adenosine + Phosphate <=> Adenine + Ribose 1-phosphate  (cytosol)
   Genes: WP_059069331.1

26. Deoxyadenosine:orthophosphate ribosyltransferase, EC 2.4.2.1
   Deoxyadenosine + Phosphate <=> Adenine + deoxyribose-1-phosphate  (cytosol)
   Genes: WP_059069331.1

27. AMP phosphoribohydrolase, EC 3.2.2.4
   ribose-5-phosphate + Adenine => H2O + AMP  (cytosol)

28. Deoxyinosine:orthophosphate ribosyltransferase, EC 2.4.2.1, 2.4.2.4
   Deoxyinosine + Phosphate <=> HYXN + deoxyribose-1-phosphate  (cytosol)
   Genes: WP_059069331.1

29. XTP pyrophosphohydrolase, EC 3.6.1.-, 3.6.1.19, 3.6.1.66
   XTP + H2O => XMP + PPi + 2 H+  (cytosol)
   Genes: WP_059068041.1

30. guanosine-3',5'-bis(diphosphate) 3'-diphosphohydrolase, EC 3.1.7.2
   Guanosine 3',5'-bis(diphosphate) + H2O => GDP + PPi  (cytosol)
   Genes: WP_059070204.1

31. Inosine 5'-triphosphate pyrophosphohydrolase, EC 3.6.1.-, 3.6.1.19, 3.6.1.8
   ITP + H2O => PPi + 2 H+ + IMP  (cytosol)
   Genes: WP_059068041.1

32. ATP:AMP phosphotransferase, EC 2.7.4.3
   ATP + AMP + H+ <=> 2 ADP  (cytosol)
   Genes: WP_059067925.1

33. 2'-Deoxyguanosine 5'-triphosphate:oxydized-thioredoxin 2'-oxidoreductase, EC 1.17.4.2
   GTP + trdrd => H2O + dGTP + trdox  (cytosol)
   Genes: WP_059069862.1 or WP_059066638.1

34. dGTP:pyruvate 2-O-phosphotransferase, EC 2.7.1.40
   dGTP + Pyruvate <=> dGDP + Phosphoenolpyruvate + H+  (cytosol)
   Genes: WP_059069271.1

35. dATP:pyruvate 2-O-phosphotransferase, EC 2.7.1.40
   Pyruvate + dATP <=> Phosphoenolpyruvate + H+ + dADP  (cytosol)
   Genes: WP_059069271.1

36. ATP:dAMP phosphotransferase, EC 2.7.4.11, 2.7.4.3
   dAMP + ATP + H+ <=> ADP + dADP  (cytosol)
   Genes: WP_059067925.1

37. ATP:(d)GMP phosphotransferase, EC 2.7.4.12, 2.7.4.8
   dGMP + ATP + H+ <=> ADP + dGDP  (cytosol)
   Genes: WP_059069357.1

38. dGTP triphosphohydrolase, EC 3.1.5.1
   H2O + dGTP <=> Deoxyguanosine + Triphosphate  (cytosol)
   Genes: WP_059067624.1

39. 5-phosphoribosylamine:diphosphate phospho-alpha-D-ribosyltransferase (glutamate-amidating), EC 2.4.2.14
   H2O + L-Glutamine + PRPP => 5-Phosphoribosylamine + PPi + L-Glutamate + H+  (cytosol)
   Genes: WP_059068686.1 or WP_059068097.1

40. 5-Phospho-D-ribosylamine:glycine ligase (ADP-forming), EC 6.3.4.13
   ATP + Glycine + 5-Phosphoribosylamine => ADP + Phosphate + H+ + GAR  (cytosol)
   Genes: WP_059068534.1

41. 5-carboxyamino-1-(5-phospho-D-ribosyl)imidazole carboxymutase, EC 5.4.99.18
   5-phosphoribosyl-5-carboxyaminoimidazole <=> 5'-Phosphoribosyl-4-carboxy-5-aminoimidazole  (cytosol)
   Genes: WP_059068527.1

42. 1-(5-Phosphoribosyl)-5-amino-4-carboxyimidazole:L-aspartate ligase (ADP-forming), EC 6.3.2.6
   5'-Phosphoribosyl-4-carboxy-5-aminoimidazole + ATP + L-Aspartate => SAICAR + ADP + Phosphate + H+  (cytosol)
   Genes: WP_059069151.1

43. ADPribose ribophosphohydrolase, EC 3.6.1.-, 3.6.1.13, 3.6.1.21
   ADPribose + H2O => AMP + 2 H+ + ribose-5-phosphate  (cytosol)
   Genes: WP_059069239.1 or WP_059069913.1

44. 2'-Deoxyadenosine 5'-diphosphate:oxidized-thioredoxin 2'-oxidoreductase, EC 1.17.4.1
   ADP + trdrd => H2O + dADP + trdox  (cytosol)
   Genes: WP_059068947.1 or WP_059068945.1

45. GTP:pyruvate 2-O-phosphotransferase, EC 2.7.1.40
   Pyruvate + GTP => GDP + Phosphoenolpyruvate + H+  (cytosol)
   Genes: WP_059069271.1

46. ATP:GTP 3'-diphosphotransferase, EC 2.7.6.5
   ATP + GTP => Guanosine 5'-triphosphate,3'-diphosphate + AMP + 2 H+  (cytosol)
   Genes: WP_059066673.1 or WP_059067717.1 or WP_242866618.1 or WP_059070204.1

47. GTP phosphohydrolase (vesicle-releasing), EC 3.6.1.15, 3.6.1.5, 3.6.5.1
   H2O + GTP => Phosphate + GDP + H+  (cytosol)
   Genes: WP_059066262.1

48. 2'-Deoxyguanosine 5'-diphosphate:oxidized-thioredoxin 2'-oxidoreductase, EC 1.17.4.1
   GDP + trdrd => H2O + dGDP + trdox  (cytosol)
   Genes: WP_059068947.1 or WP_059068945.1 or WP_059068535.1

49. ATP:carbamate phosphotransferase, EC 2.7.2.2
   ATP + CO2 + NH3 <=> ADP + 2 H+ + Carbamoylphosphate  (cytosol)
   Genes: WP_059068114.1

50. 2'-Deoxyinosine-5'-triphosphate pyrophosphohydrolase, EC 3.6.1.-, 3.6.1.19
   dITP + H2O => dIMP + PPi + 2 H+  (cytosol)
   Genes: WP_059068041.1

51. 2'-Deoxyadenosine 5'-triphosphate:oxydized-thioredoxin 2'-oxidoreductase, EC 1.17.4.2
   ATP + trdrd => H2O + dATP + trdox  (cytosol)
   Genes: WP_059069862.1 or WP_059066638.1

52. rxn04457
   5-Hydroxy-2-oxo-4-ureido-2,5-dihydro-1H-imidazole-5-carboxylate => (R)-Allantoin + CO2  (cytosol)

53. ATP:GDP phosphotransferase, EC 2.7.4.6
   ATP + GDP => ADP + GTP  (cytosol)

Genes: WP_059066850.1, WP_059069331.1, WP_059069153.1, WP_059070157.1, WP_059070160.1, WP_059070162.1, WP_059070127.1, WP_059068041.1, WP_059070204.1, WP_059067925.1, WP_059069271.1, WP_059067414.1, WP_059069862.1, WP_059066638.1, WP_059066348.1, WP_059068686.1, WP_059068097.1, WP_059069901.1, WP_059067624.1, WP_059069357.1, WP_059069151.1, WP_059066621.1, WP_059066505.1, WP_059068527.1, WP_059069239.1, WP_059069913.1, WP_059068534.1, WP_059068947.1, WP_059068945.1, WP_059066673.1, WP_059067717.1, WP_242866618.1, WP_059068528.1, WP_059066506.1, WP_059068280.1, WP_059066262.1, WP_059069233.1, WP_059068535.1, WP_059068114.1, WP_059070164.1, WP_059068532.1, WP_059066271.1

Subsystem: Purine metabolism